One subsystem of Bacillus subtilis subsp. subtilis str. 168_GCF_032681245.1.seed (wupeng1998/PEAR), a genome-scale metabolic model of Bacillus subtilis subsp. subtilis str. 168: 10 reactions and 12 genes.
The model file names no subsystems; reactions are grouped by the subsystem or pathway that their identifiers have in BiGG, VMH, KEGG or MetaCyc, so a group may be only a fragment of its pathway.

reaction | equation | compartment | EC | gene rule | PMID
(S)-methylmalonyl-CoA carboxy-lyase (propanoyl-CoA-forming) | H+ + D-methylmalonyl-CoA -> CO2 + Propionyl-CoA | cytosol | 4.1.1.41, 4.1.1.94, 7.2.4.3 | WP_010886564.1 | -
propanoyl-CoA:oxaloacetate C-propanoyltransferase (thioester-hydrolysing, 1-carboxyethyl-forming) | H2O + Oxaloacetate + Propionyl-CoA -> CoA + H+ + 2-Methylcitrate | cytosol | 2.3.3.5, 4.1.3.31 | WP_003230298.1 | -
2-Hydroxybutane-1,2,3-tricarboxylate hydro-lyase | 2-Methylcitrate <-> H2O + cis-2-Methylaconitate | cytosol | 4.2.1.79 | WP_004398686.1 | -
(2S,3R)-3-Hydroxybutane-1,2,3-tricarboxylate hydro-lyase | Methylisocitrate <-> H2O + cis-2-Methylaconitate | cytosol | 4.2.1.99 | WP_003245728.1 | -
propanoyl-CoA:phosphate propanoyltransferase | Phosphate + Propionyl-CoA <-> CoA + Propionyl phosphate | cytosol | 2.3.1.-, 2.3.1.222, 2.3.1.8 | WP_003243393.1 | -
(2S,3R)-3-hydroxybutane-1,2,3-tricarboxylate pyruvate-lyase (succinate-forming) | Methylisocitrate <-> Pyruvate + Succinate | cytosol | 4.1.3.30 | WP_004398772.1 | -
glycerone-phosphate phosphate-lyase (methylglyoxal-forming) | Glycerone-phosphate -> Phosphate + 2-Oxopropanal | cytosol | 4.2.3.3 | WP_003230640.1 | -
Propionyladenylate:CoA propionyltransferase | CoA + Propionyladenylate -> AMP + H+ + Propionyl-CoA | cytosol | 6.2.1.1, 6.2.1.17 | WP_004399030.1 | -
Propane-1,3-diol:NAD+ 1-oxidoreductase | NADH + H+ + Propanal <-> NAD + Optal | cytosol | 1.1.1.1, 1.1.1.202 | WP_003229837.1 or WP_004399251.1 | -
Acetoacetyl-CoA:acetate CoA-transferase | Acetate + Acetoacetyl-CoA <-> Acetyl-CoA + Acetoacetate | cytosol | 2.8.3.-, 2.8.3.8 | WP_004399417.1 or WP_003230839.1 | -

Genes: WP_003230298.1, WP_010886564.1, WP_004398772.1, WP_003230640.1, WP_003243393.1, WP_004399030.1, WP_004398686.1, WP_003245728.1, WP_003229837.1, WP_004399251.1, WP_004399417.1, WP_003230839.1

Subsystem: Propanoate metabolism